AGORA2 Klebsiella pneumoniae subsp pneumoniae ST258 K26BO: Tetrahydrobiopterin metabolism
Organism: Klebsiella pneumoniae subsp pneumoniae ST258 K26BO
3 reactions and 4 genes.
Reactions are grouped by the subsystem they have in other AGORA2 strains.

1. 6, 7-Dihydropteridine Reductase, EC 1.5.1.34
   6,7-dihydrobiopterin + H+ + NADH → NAD+ + 5,6,7,8-tetrahydrobiopterin  (cytoplasm)
   Genes: BN426_RS10260
   MetaNetX MNXR97436

2. GTP Cyclohydrolase I, EC 3.5.4.16
   GTP + H2O → 7,8-dihydroneopterin 3-triphosphate(4-) + Formate + H+  (cytoplasm)
   Genes: BN426_RS15445 or WP_004228218.1 or BN426_RS10195
   Rhea 17476; KEGG R00424; MetaNetX MNXR100453

3. NADPH:6, 7-Dihydropteridine Oxidoreductase Ec:1.5.1.34
   6,7-dihydrobiopterin + H+ + NADPH → NADP+ + 5,6,7,8-tetrahydrobiopterin  (cytoplasm)
   Genes: BN426_RS10260
   MetaNetX MNXR105334